KBase model GCF_000014285.1: Citric Acid Cycle
Organism: Granulibacter bethesdensis CGDNIH1
3 reactions and 4 genes.
The model file names no subsystems; reactions are grouped by the subsystem or pathway that their identifiers have in BiGG, VMH, KEGG or MetaCyc, so a group may be only a fragment of its pathway.

reaction | equation | compartment | EC | gene rule | PMID
rxn08528_c0: fumarate reductase | Fumarate + 2-Demethylmenaquinol 8 <=> Succinate + 2-Demethylmenaquinone 8 | cytosol | 1.3.99.1 | GBCGDNIH1_RS10505 or (GBCGDNIH1_RS10510 and GBCGDNIH1_RS10515) or GBCGDNIH1_RS10505 | -
rxn08527_c0: fumarate reductase | Fumarate + Menaquinol 8 <=> Succinate + Menaquinone 8 | cytosol | 1.3.99.1 | GBCGDNIH1_RS10505 or (GBCGDNIH1_RS10510 and GBCGDNIH1_RS10515) or GBCGDNIH1_RS10505 | -
rxn08901_c0: Malate dehydrogenase (menaquinone 8 as acceptor) | L-Malate + Menaquinone 8 => Oxaloacetate + Menaquinol 8 | cytosol | 1.1.99.16 | GBCGDNIH1_RS05360 | -

Genes: GBCGDNIH1_RS10505, GBCGDNIH1_RS10510, GBCGDNIH1_RS10515, GBCGDNIH1_RS05360